Bacterial chemotaxis - Stenotrophomonas sp. LM091
KEGG pathway slm02030
Organism: Stenotrophomonas sp. LM091 (Prokaryotes > Bacteria > other Gammaproteobacteria > Stenotrophomonas)
Projected from a reference pathway through KEGG orthologs, so not all of it need apply to this organism.
Class: Cellular Processes > Cell motility

Interactions and regulation (reference wiring, genes placed by orthology)
  Key: -> activation, -| inhibition, => induced expression, =| repressed expression, --- binding, -+- dissociation, ..> indirect effect, -/- lost interaction, ... state change.
  BIZ42_18500 [cheA]/BIZ42_18535 [cheA] -> BIZ42_18505 [cheY]/BIZ42_18545 [cheY]; BIZ42_01690 [cheB]/BIZ42_18455 [cheB]; BIZ42_18785 [cheV] (phosphorylation)
  BIZ42_01690 [cheB]/BIZ42_18455 [cheB] -> BIZ42_01560 [mcp] group (BIZ42_01560 [mcp], BIZ42_04650 [mcp], BIZ42_07280 [mcp], BIZ42_07690 [mcp], BIZ42_08725 [mcp], BIZ42_09195 [mcp], BIZ42_18470 [mcp], BIZ42_18475 [mcp], BIZ42_18495 [mcp], BIZ42_18840 [mcp]) (demethylation, inhibition)
  BIZ42_01560 [mcp] group -> the complex of BIZ42_18485 [cheW]/BIZ42_18515 [cheW] + BIZ42_18500 [cheA]/BIZ42_18535 [cheA]
  BIZ42_18505 [cheY]/BIZ42_18545 [cheY] ..> the complex of BIZ42_18620 [fliN] + BIZ42_18625 [fliM] + BIZ42_18655 [fliG]
  the complex of BIZ42_18620 [fliN] + BIZ42_18625 [fliM] + BIZ42_18655 [fliG] ..> the complex of motC/BIZ42_11650 [motA] + BIZ42_11645 [motB]/BIZ42_18525 [motB]
  BIZ42_18460 [cheD] -> BIZ42_01560 [mcp] group
  BIZ42_01695 [cheR]/BIZ42_18465 [cheR] -> BIZ42_01560 [mcp] group (methylation, inhibition)
  BIZ42_18540 [cheZ] -| BIZ42_18505 [cheY]/BIZ42_18545 [cheY] (dephosphorylation)
  BIZ42_18620 [fliN] -| BIZ42_18505 [cheY]/BIZ42_18545 [cheY] (dephosphorylation)

Genes
  BIZ42_01560: hypothetical protein [K03406]
  BIZ42_04650: methyl-accepting chemotaxis protein [K03406]
  BIZ42_07280: chemotaxis protein [K03406]
  BIZ42_07690: methyl-accepting chemotaxis protein [K03406]
  BIZ42_08725: methyl-accepting chemotaxis protein [K03406]
  BIZ42_09195: chemotaxis protein [K03406]
  BIZ42_18470: chemotaxis protein [K03406]
  BIZ42_18475: methyl-accepting chemotaxis protein [K03406]
  BIZ42_18495: methyl-accepting chemotaxis protein [K03406]
  BIZ42_18840: chemotaxis protein [K03406]
  BIZ42_18500: chemotaxis protein CheA [K03407; EC 2.7.13.3]
  BIZ42_18535: chemotaxis protein CheA [K03407; EC 2.7.13.3]
  BIZ42_18485: chemotaxis protein CheW [K03408]
  BIZ42_18515: hypothetical protein [K03408]
  BIZ42_18505: response regulator [K03413]
  BIZ42_18545: response regulator [K03413]
  BIZ42_18540: chemotaxis protein [K03414]
  BIZ42_01690: chemotaxis protein CheB [K03412; EC 3.1.1.61, 3.5.1.44]
  BIZ42_18455: chemotaxis response regulator protein-glutamate methylesterase [K03412; EC 3.1.1.61, 3.5.1.44]
  BIZ42_18785: chemotaxis protein CheW [K03415]
  BIZ42_18460: chemotaxis protein CheD [K03411; EC 3.5.1.44]
  BIZ42_01695: chemotaxis protein CheR [K00575; EC 2.1.1.80]
  BIZ42_18465: chemotaxis protein CheR [K00575; EC 2.1.1.80]
  BIZ42_18655: flagellar motor switch protein FliG [K02410]
  BIZ42_18625: flagellar motor switch protein FliM [K02416]
  BIZ42_18620: flagellar motor switch protein FliN [K02417]
  BIZ42_11650: flagellar motor stator protein MotA [K02556]
  motC (BIZ42_18530): flagellar motor protein [K02556]
  BIZ42_11645: flagellar motor protein MotB [K02557]
  BIZ42_18525: flagellar motor protein MotD [K02557]
